Metabolism of xenobiotics by cytochrome P450 in Brevundimonas vesicularis
Subsystem of 41276.4 (emmamglass/ProbioticsAndWomensHealth), a genome-scale metabolic model of Brevundimonas vesicularis. It holds 29 reactions and 23 genes.
The model file names no subsystems; reactions are grouped by the subsystem or pathway that their identifiers have in BiGG, VMH, KEGG or MetaCyc, so a group may be only a fragment of its pathway.
The model names genes by KEGG entries, such as brev:E7T10_15005. These are probably homologs, not this organism's own genes.

- Chloral hydrate + NADH + H+ <-> Trichloroethanol + H2O + NAD in the cytosol. Trichloroethanol:NAD+ oxidoreductase (EC 1.1.1.1), encoded by brev:E7T10_15005 or bmd:BMD_3612 or mff:MFFC18_15010 or hya:HY04AAS1_1631 or bvc:CEP68_15545 or bvc:CEP68_04305 or bvc:CEP68_14905 or bbr:BB0342 or bxe:Bxe_B2518 or reh:H16_B1699 or bvc:CEP68_05010 or std:SPPN_10495.
- 2,3-Epoxyaflatoxin B1 + GSH <-> Aflatoxin B1exo-8,9-epoxide-GSH in the cytosol. glutathione-S-transferase (EC 2.5.1.18), encoded by bvc:CEP68_03835 or bvc:CEP68_09710 or sjp:SJA_C1-19860 or bvc:CEP68_09500 or bvc:CEP68_05580 or rbd:ALSL_1589 or cgc:Cyagr_0204 or bvc:CEP68_04035 or ppul:RO07_15640 or hsi:BOX17_13615.
- 2,2-Dichlorooxirane + GSH <-> 2-(S-Glutathionyl)acetyl chloride + Cl- + H+ in the cytosol. 1,1-Dichloroethylene-Epoxide:Glutathione S-(Chloroepoxyethyl)Transferase [2-(S-Glutathionyl)Acetyl-Chloride-Forming] (EC 2.5.1.18), encoded by bvc:CEP68_03835 or bvc:CEP68_09710 or sjp:SJA_C1-19860 or bvc:CEP68_09500 or bvc:CEP68_05580 or rbd:ALSL_1589 or cgc:Cyagr_0204 or bvc:CEP68_04035 or ppul:RO07_15640 or hsi:BOX17_13615.
- TCE + GSH <-> DCVG + H+ + Cl- in the cytosol. Trichloroethene:Glutathione S-(1,2-Dichlorovinyl)Transferase (EC 2.5.1.18), encoded by bvc:CEP68_03835 or bvc:CEP68_09710 or sjp:SJA_C1-19860 or bvc:CEP68_09500 or bvc:CEP68_05580 or rbd:ALSL_1589 or cgc:Cyagr_0204 or bvc:CEP68_04035 or ppul:RO07_15640 or hsi:BOX17_13615.
- GSH + 2-(S-Glutathionyl)acetyl chloride <-> 2-(S-Glutathionyl)acetyl glutathione + H+ + Cl- in the cytosol. 2-(S-Glutathionyl)Acetyl-Chloride:Glutathione 2-(S-Glutathionyl)Acetyltransferase (EC 2.5.1.18), encoded by bvc:CEP68_03835 or bvc:CEP68_09710 or sjp:SJA_C1-19860 or bvc:CEP68_09500 or bvc:CEP68_05580 or rbd:ALSL_1589 or cgc:Cyagr_0204 or bvc:CEP68_04035 or ppul:RO07_15640 or hsi:BOX17_13615.
- Chloroacetyl chloride + GSH <-> S-(2-Chloroacetyl)glutathione + H+ + Cl- in the cytosol. Chloroacetyl-Chloride:Glutathione S-Chloroacetyltransferase (EC 2.5.1.18), encoded by bvc:CEP68_03835 or bvc:CEP68_09710 or sjp:SJA_C1-19860 or bvc:CEP68_09500 or bvc:CEP68_05580 or rbd:ALSL_1589 or cgc:Cyagr_0204 or bvc:CEP68_04035 or ppul:RO07_15640 or hsi:BOX17_13615.
- 1-Nitronaphthalene-5,6-oxide + GSH <-> 1-Nitro-5-hydroxy-6-glutathionyl-5,6-dihydronaphthalene in the cytosol. 1-Nitro-5-Hydroxy-6-Glutathionyl-5,6-Dihydronaphthalene Glutathione-Lyase (Epoxide-Forming) (EC 2.5.1.18), encoded by bvc:CEP68_03835 or bvc:CEP68_09710 or sjp:SJA_C1-19860 or bvc:CEP68_09500 or bvc:CEP68_05580 or rbd:ALSL_1589 or cgc:Cyagr_0204 or bvc:CEP68_04035 or ppul:RO07_15640 or hsi:BOX17_13615.
- 1-Nitronaphthalene-7,8-oxide + GSH <-> 1-Nitro-7-hydroxy-8-glutathionyl-7,8-dihydronaphthalene in the cytosol. 1-Nitro-7-Hydroxy-8-Glutathionyl-7,8-Dihydronaphthalene Glutathione-Lyase (Epoxide-Forming) (EC 2.5.1.18), encoded by bvc:CEP68_03835 or bvc:CEP68_09710 or sjp:SJA_C1-19860 or bvc:CEP68_09500 or bvc:CEP68_05580 or rbd:ALSL_1589 or cgc:Cyagr_0204 or bvc:CEP68_04035 or ppul:RO07_15640 or hsi:BOX17_13615.
- Bromobenzene-2,3-oxide + GSH <-> 2,3-Dihydro-2-S-glutathionyl-3-hydroxy bromobenzene in the cytosol. 2,3-Dihydro-2-S-Glutathionyl-3-Hydroxy Bromobenzene Glutathione-Lyase (Epoxide-Forming) (EC 2.5.1.18), encoded by bvc:CEP68_03835 or bvc:CEP68_09710 or sjp:SJA_C1-19860 or bvc:CEP68_09500 or bvc:CEP68_05580 or rbd:ALSL_1589 or cgc:Cyagr_0204 or bvc:CEP68_04035 or ppul:RO07_15640 or hsi:BOX17_13615.
- (1S,2R)-Naphthalene epoxide + GSH <-> (1S)-Hydroxy-(2S)-glutathionyl-1,2-dihydronaphthalene in the cytosol. (1S)-Hydroxy-(2S)-Glutathionyl-1,2-Dihydronaphthalene Glutathione-Lyase (Epoxide-Forming) (EC 2.5.1.18), encoded by bvc:CEP68_03835 or bvc:CEP68_09710 or sjp:SJA_C1-19860 or bvc:CEP68_09500 or bvc:CEP68_05580 or rbd:ALSL_1589 or cgc:Cyagr_0204 or bvc:CEP68_04035 or ppul:RO07_15640 or hsi:BOX17_13615.
- 2,2-Dichloroacetaldehyde + GSH <-> S-(2,2-Dichloro-1-hydroxy)ethyl glutathione in the cytosol. S-(2,2-Dichloro-1-Hydroxy)Ethyl-Glutathione 2,2-Dichloroacetaldehyde-Lyase (Glutathione-Forming) (EC 2.5.1.18), encoded by bvc:CEP68_03835 or bvc:CEP68_09710 or sjp:SJA_C1-19860 or bvc:CEP68_09500 or bvc:CEP68_05580 or rbd:ALSL_1589 or cgc:Cyagr_0204 or bvc:CEP68_04035 or ppul:RO07_15640 or hsi:BOX17_13615.
- Benzo[a]pyrene-4,5-oxide + GSH <-> 4,5-Dihydro-4-hydroxy-5-S-glutathionyl-benzo[a]pyrene in the cytosol. 4,5-Dihydro-4-Hydroxy-5-S-Glutathionyl-Benzo[A]Pyrene Glutathione-Lyase (Epoxide-Forming) (EC 2.5.1.18), encoded by bvc:CEP68_03835 or bvc:CEP68_09710 or sjp:SJA_C1-19860 or bvc:CEP68_09500 or bvc:CEP68_05580 or rbd:ALSL_1589 or cgc:Cyagr_0204 or bvc:CEP68_04035 or ppul:RO07_15640 or hsi:BOX17_13615.
- 2-Bromoacetaldehyde + GSH <-> HBr + S-(Formylmethyl)glutathione + H+ in the cytosol. 2-Bromoacetaldehyde:Glutathione S-(Formylmethyl)Transferase (EC 2.5.1.18), encoded by bvc:CEP68_03835 or bvc:CEP68_09710 or sjp:SJA_C1-19860 or bvc:CEP68_09500 or bvc:CEP68_05580 or rbd:ALSL_1589 or cgc:Cyagr_0204 or bvc:CEP68_04035 or ppul:RO07_15640 or hsi:BOX17_13615.
- 1,2-Dibromoethane + GSH <-> Glutathione episulfonium ion + H+ + 2 HBr in the cytosol. 1,2-Dibromoethane:Glutathione Ethylenetransferase (EC 2.5.1.18), encoded by bvc:CEP68_03835 or bvc:CEP68_09710 or sjp:SJA_C1-19860 or bvc:CEP68_09500 or bvc:CEP68_05580 or rbd:ALSL_1589 or cgc:Cyagr_0204 or bvc:CEP68_04035 or ppul:RO07_15640 or hsi:BOX17_13615.
- GSH + (1S,2R)-Naphthalene epoxide <-> (1R)-Glutathionyl-(2R)-hydroxy-1,2-dihydronaphthalene in the cytosol. (1R)-Glutathionyl-(2R)-Hydroxy-1,2-Dihydronaphthalene Glutathione-Lyase (Epoxide-Forming) (EC 2.5.1.18), encoded by bvc:CEP68_03835 or bvc:CEP68_09710 or sjp:SJA_C1-19860 or bvc:CEP68_09500 or bvc:CEP68_05580 or rbd:ALSL_1589 or cgc:Cyagr_0204 or bvc:CEP68_04035 or ppul:RO07_15640 or hsi:BOX17_13615.
- Bromobenzene-3,4-oxide + GSH <-> 3,4-Dihydro-3-hydroxy-4-S-glutathionyl bromobenzene in the cytosol. 3,4-Dihydro-3-Hydroxy-4-S-Glutathionyl Bromobenzene Glutathione-Lyase (Epoxide-Forming) (EC 2.5.1.18), encoded by bvc:CEP68_03835 or bvc:CEP68_09710 or sjp:SJA_C1-19860 or bvc:CEP68_09500 or bvc:CEP68_05580 or rbd:ALSL_1589 or cgc:Cyagr_0204 or bvc:CEP68_04035 or ppul:RO07_15640 or hsi:BOX17_13615.
- GSH + 1-Nitronaphthalene-5,6-oxide <-> 1-Nitro-5-glutathionyl-6-hydroxy-5,6-dihydronaphthalene in the cytosol. 1-Nitro-5-Glutathionyl-6-Hydroxy-5,6-Dihydronaphthalene Glutathione-Lyase (Epoxide-Forming) (EC 2.5.1.18), encoded by bvc:CEP68_03835 or bvc:CEP68_09710 or sjp:SJA_C1-19860 or bvc:CEP68_09500 or bvc:CEP68_05580 or rbd:ALSL_1589 or cgc:Cyagr_0204 or bvc:CEP68_04035 or ppul:RO07_15640 or hsi:BOX17_13615.
- (1R,2S)-Naphthalene epoxide + GSH <-> (1R)-Hydroxy-(2R)-glutathionyl-1,2-dihydronaphthalene in the cytosol. (1R)-Hydroxy-(2R)-Glutathionyl-1,2-Dihydronaphthalene Glutathione-Lyase (Epoxide-Forming) (EC 2.5.1.18), encoded by bvc:CEP68_03835 or bvc:CEP68_09710 or sjp:SJA_C1-19860 or bvc:CEP68_09500 or bvc:CEP68_05580 or rbd:ALSL_1589 or cgc:Cyagr_0204 or bvc:CEP68_04035 or ppul:RO07_15640 or hsi:BOX17_13615.
- GSH + 1-Nitronaphthalene-7,8-oxide <-> 1-Nitro-7-glutathionyl-8-hydroxy-7,8-dihydronaphthalene in the cytosol. 1-Nitro-7-Glutathionyl-8-Hydroxy-7,8-Dihydronaphthalene Glutathione-Lyase (Epoxide-Forming) (EC 2.5.1.18), encoded by bvc:CEP68_03835 or bvc:CEP68_09710 or sjp:SJA_C1-19860 or bvc:CEP68_09500 or bvc:CEP68_05580 or rbd:ALSL_1589 or cgc:Cyagr_0204 or bvc:CEP68_04035 or ppul:RO07_15640 or hsi:BOX17_13615.
- H2O + Bromobenzene-3,4-oxide <-> Bromobenzene-3,4-dihydrodiol in the cytosol. bromobenzene-3,4-oxide hydrolase (EC 3.3.2.9), encoded by pub:SAR11_0803.
- H2O + (1R,2S)-Naphthalene epoxide <-> trans-1,2-Dihydronaphthalene-1,2-diol in the cytosol. (1R,2S)-naphthalene 1,2-oxide hydrolase (EC 3.3.2.9), encoded by pub:SAR11_0803.
- H2O + 2,3-Epoxyaflatoxin B1 <-> Aflatoxin B1 diol in the cytosol. epoxide hydrolase (EC 3.3.2.9), encoded by pub:SAR11_0803.
- 1a,11b-Dihydro-4,9-dimethylbenz[a]anthra[3,4-b]oxirene + H2O <-> trans-3,4-Dihydro-3,4-dihydroxy-7,12-dimethylbenz[a]anthracene in the cytosol. microsomal epoxide hydrolase (EC 3.3.2.9), encoded by pub:SAR11_0803.
- H2O + (1S,2R)-Naphthalene epoxide <-> 1,2-Dihydronaphthalene-1,2-diol in the cytosol. (1S,2R)-naphthalene 1,2-oxide hydrolase (EC 3.3.2.9), encoded by pub:SAR11_0803.
- Benzo[a]pyrene-7,8-oxide + H2O <-> Benzo[a]pyrene-cis-7,8-dihydrodiol in the cytosol. benzo[a]pyrene-7,8-oxide hydrolase (EC 3.3.2.9), encoded by pub:SAR11_0803.
- Benzo[a]pyrene-cis-7,8-dihydrodiol + GSH <-> 7,8-Dihydro-7-hydroxy-8-S-glutathionyl-benzo[a]pyrene + H2O in the cytosol. 7,8-dihydro-7-hydroxy-8-S-glutathionyl-benzo[a]pyrene hydrolase (EC 2.5.1.18), encoded by bvc:CEP68_03835 or bvc:CEP68_09710 or sjp:SJA_C1-19860 or bvc:CEP68_09500 or bvc:CEP68_05580 or rbd:ALSL_1589 or cgc:Cyagr_0204 or bvc:CEP68_04035 or ppul:RO07_15640 or hsi:BOX17_13615.
- H2O + 1-Nitronaphthalene-5,6-oxide <-> 1,2-Dihydro-5-nitro-1,2-naphthalenediol in the cytosol. 1-nitronaphthalene-5,6-oxide hydrolase (EC 3.3.2.9), encoded by pub:SAR11_0803.
- 7,12-Dimethylbenz[a]anthracene 5,6-oxide + H2O <-> trans-5,6-Dihydro-5,6-dihydroxy-7,12-dimethylbenz[a]anthracene in the cytosol. microsomal epoxide hydrolase (EC 3.3.2.9), encoded by pub:SAR11_0803.
- H2O + Bromobenzene-2,3-oxide <-> Bromobenzene-2,3-dihydrodiol in the cytosol. bromobenzene-2,3-oxide hydrolase (EC 3.3.2.9), encoded by pub:SAR11_0803.

Genes: brev:E7T10_15005, bmd:BMD_3612, mff:MFFC18_15010, hya:HY04AAS1_1631, bvc:CEP68_15545, bvc:CEP68_04305, bvc:CEP68_14905, bbr:BB0342, bxe:Bxe_B2518, reh:H16_B1699, bvc:CEP68_05010, std:SPPN_10495, bvc:CEP68_03835, bvc:CEP68_09710, sjp:SJA_C1-19860, bvc:CEP68_09500, bvc:CEP68_05580, rbd:ALSL_1589, cgc:Cyagr_0204, bvc:CEP68_04035, ppul:RO07_15640, hsi:BOX17_13615, pub:SAR11_0803